Carbon fixation in photosynthetic organisms in Dialister sp. CAG:486
Subsystem of 1262870.0 (lanl/friendlyNets), a genome-scale metabolic model of Dialister sp. CAG:486. It holds 4 reactions and 4 genes.
The model file names no subsystems; reactions are grouped by the subsystem or pathway that their identifiers have in BiGG, VMH, KEGG or MetaCyc, so a group may be only a fragment of its pathway.

1. Sedoheptulose 1,7-bisphosphate D-glyceraldehyde-3-phosphate-lyase (rxn01334_c0), EC 4.1.2.-, 4.1.2.13
   Sedoheptulose 1,7-bisphosphate <-> D-Erythrose4-phosphate + Glycerone-phosphate  (cytosol)
   Genes: CDA47033.1

2. D-Fructose 6-phosphate:D-glyceraldehyde-3-phosphate glycolaldehyde transferase (rxn00785_c0), EC 2.2.1.1
   D-fructose-6-phosphate + Glyceraldehyde3-phosphate <-> D-Xylulose5-phosphate + D-Erythrose4-phosphate  (cytosol)
   Genes: CDA49923.1 or CDA49922.1

3. 3-phospho-D-glycerate carboxy-lyase (dimerizing; D-ribulose-1,5-bisphosphate-forming) (rxn00018_c0), EC 4.1.1.39
   D-Ribulose 1,5-bisphosphate + H2O + CO2 <-> 2 H+ + 2 3-Phosphoglycerate  (cytosol)
   Genes: CDA50156.1

4. D-fructose-6-phosphate D-erythrose-4-phosphate-lyase (adding phosphate, acetyl-phosphate-forming) (rxn15060_c0), EC 4.1.2.22
   6-O-phosphonato-beta-D-fructofuranose + Phosphate -> H2O + Acetylphosphate + D-Erythrose4-phosphate  (cytosol)

Genes: CDA47033.1, CDA50156.1, CDA49923.1, CDA49922.1